A KEGG organism pathway
Organism: Candida dubliniensis (Eukaryotes > Fungi > Ascomycetes > Pichiomycetes)
Derived from the reference map by orthology, which does not show that the pathway is active here.

Reaction sequence 1
1) beta-D-Glucose 6-phosphate <=> D-Glucono-1,5-lactone 6-phosphate. beta-D-Glucose 6-phosphate + NADP+ <=> D-Glucono-1,5-lactone 6-phosphate + NADPH + H+ (R02736, EC 1.1.1.363, 1.1.1.49). Catalysed by glucose-6-phosphate 1-dehydrogenase: CD36_08460. Alternatively: beta-D-Glucose 6-phosphate + NAD+ <=> D-Glucono-1,5-lactone 6-phosphate + NADH + H+ (R10907, EC 1.1.1.363). Catalysed by glucose-6-phosphate 1-dehydrogenase: CD36_08460.
2) D-Glucono-1,5-lactone 6-phosphate <=> 6-Phospho-D-gluconate. D-Glucono-1,5-lactone 6-phosphate + H2O <=> 6-Phospho-D-gluconate (R02035, EC 3.1.1.31). Catalysed by 6-phosphogluconolactonase: CD36_24040, CD36_32240.
3) 6-Phospho-D-gluconate <=> D-Ribulose 5-phosphate. 6-Phospho-D-gluconate + NADP+ <=> D-Ribulose 5-phosphate + CO2 + NADPH + H+ (R01528, EC 1.1.1.44). Catalysed by 6-phosphogluconate dehydrogenase: CD36_12850. Alternatively: 6-Phospho-D-gluconate + NAD+ <=> D-Ribulose 5-phosphate + CO2 + NADH + H+ (R10221, EC 1.1.1.343). Catalysed by 6-phosphogluconate dehydrogenase: CD36_12850.
4) D-Ribulose 5-phosphate <=> D-Xylulose 5-phosphate (R01529, EC 5.1.3.1). Catalysed by ribulose-phosphate 3-epimerase: CD36_70360.
5) From the product of step 3: D-Ribulose 5-phosphate <=> D-Ribose 5-phosphate. D-Ribose 5-phosphate <=> D-Ribulose 5-phosphate (R01056, EC 5.3.1.6). Catalysed by ribose 5-phosphate isomerase A: CD36_81400.
6) D-Ribose 5-phosphate + D-Xylulose 5-phosphate <=> Sedoheptulose 7-phosphate + D-Glyceraldehyde 3-phosphate. Sedoheptulose 7-phosphate + D-Glyceraldehyde 3-phosphate <=> D-Ribose 5-phosphate + D-Xylulose 5-phosphate (R01641, EC 2.2.1.1). Catalysed by transketolase: CD36_07840.
7) Sedoheptulose 7-phosphate + D-Glyceraldehyde 3-phosphate <=> D-Erythrose 4-phosphate + D-Fructose 6-phosphate (R08575, EC 2.2.1.2). Catalysed by transaldolase: CD36_28930.
8) D-Erythrose 4-phosphate + D-Xylulose 5-phosphate <=> D-Fructose 6-phosphate + D-Glyceraldehyde 3-phosphate. D-Fructose 6-phosphate + D-Glyceraldehyde 3-phosphate <=> D-Erythrose 4-phosphate + D-Xylulose 5-phosphate (R01067, EC 2.2.1.1). Catalysed by transketolase: CD36_07840.
9) D-Fructose 6-phosphate <=> alpha-D-Glucose 6-phosphate. alpha-D-Glucose 6-phosphate <=> D-Fructose 6-phosphate (R13199, EC 5.3.1.9). Catalysed by glucose-6-phosphate isomerase: CD36_31840.
10) alpha-D-Glucose 6-phosphate <=> beta-D-Glucose 6-phosphate (R02739, EC 5.1.3.15, 5.3.1.9). Catalysed by glucose-6-phosphate 1-epimerase: CD36_51100; glucose-6-phosphate isomerase: CD36_31840.

Reaction sequence 2
1) Sulfate <=> Adenylyl sulfate. ATP + Sulfate <=> Diphosphate + Adenylyl sulfate (R00529, EC 2.7.7.4). Catalysed by sulfate adenylyltransferase: CD36_12860.
2) Adenylyl sulfate <=> 3'-Phosphoadenylyl sulfate. ATP + Adenylyl sulfate <=> ADP + 3'-Phosphoadenylyl sulfate (R00509, EC 2.7.1.25). Catalysed by adenylylsulfate kinase: CD36_50440.
3) 3'-Phosphoadenylyl sulfate <=> Sulfite. Thioredoxin + 3'-Phosphoadenylyl sulfate <=> Thioredoxin disulfide + Sulfite + Adenosine 3',5'-bisphosphate (R02021, EC 1.8.4.8). Catalysed by phosphoadenosine phosphosulfate reductase: CD36_46500.
4) Sulfite <=> Hydrogen sulfide. Hydrogen sulfide + 3 NADP+ + 3 H2O <=> Sulfite + 3 NADPH + 3 H+ (R00858, EC 1.8.1.2). Catalysed by sulfite reductase (NADPH) flavoprotein alpha-component: CD36_23290; sulfite reductase (NADPH) hemoprotein beta-component: CD36_20560.

Reaction sequence 3 (genes listed for only part of it)
1) CO2 + D-Ribulose 1,5-bisphosphate <=> 3-Phospho-D-glycerate. Reaction R00024. No gene is listed for this step.
2) 3-Phospho-D-glycerate <=> 3-Phospho-D-glyceroyl phosphate. ATP + 3-Phospho-D-glycerate <=> ADP + 3-Phospho-D-glyceroyl phosphate (R01512, EC 2.7.2.3). Catalysed by phosphoglycerate kinase: PGK1 (CD36_60670).
3) 3-Phospho-D-glyceroyl phosphate <=> D-Glyceraldehyde 3-phosphate. D-Glyceraldehyde 3-phosphate + Orthophosphate + NAD+ <=> 3-Phospho-D-glyceroyl phosphate + NADH + H+ (R01061, EC 1.2.1.12). Catalysed by glyceraldehyde 3-phosphate dehydrogenase (phosphorylating): TDH1 (CD36_86830).
4) D-Glyceraldehyde 3-phosphate <=> Glycerone phosphate (R01015, EC 5.3.1.1). Catalysed by triosephosphate isomerase (TIM): TPI1 (CD36_87350).
5) D-Glyceraldehyde 3-phosphate + Glycerone phosphate <=> D-Fructose 1,6-bisphosphate. D-Fructose 1,6-bisphosphate <=> Glycerone phosphate + D-Glyceraldehyde 3-phosphate (R01068, EC 4.1.2.13). Catalysed by fructose-bisphosphate aldolase, class II: CD36_41650.
6) D-Fructose 1,6-bisphosphate <=> D-Fructose 6-phosphate. D-Fructose 1,6-bisphosphate + H2O <=> D-Fructose 6-phosphate + Orthophosphate (R00762, EC 3.1.3.11). Catalysed by fructose-1,6-bisphosphatase I: CD36_87700.
7) D-Fructose 6-phosphate + D-Glyceraldehyde 3-phosphate <=> D-Erythrose 4-phosphate + D-Xylulose 5-phosphate. Reaction R01067 (CD36_07840), as in step 8 of reaction sequence 1.
8) D-Erythrose 4-phosphate + Glycerone phosphate <=> Sedoheptulose 1,7-bisphosphate. Sedoheptulose 1,7-bisphosphate <=> Glycerone phosphate + D-Erythrose 4-phosphate (R01829, EC 4.1.2.13). Catalysed by fructose-bisphosphate aldolase, class II: CD36_41650.
9) From the product of step 7: D-Erythrose 4-phosphate + D-Fructose 6-phosphate <=> Sedoheptulose 7-phosphate + D-Glyceraldehyde 3-phosphate. Reaction R08575 (CD36_28930), as in step 7 of reaction sequence 1.
10) From the product of step 8: Sedoheptulose 1,7-bisphosphate <=> Sedoheptulose 7-phosphate. Reaction R01845. No gene is listed for this step.
11) Sedoheptulose 7-phosphate + D-Glyceraldehyde 3-phosphate <=> D-Ribose 5-phosphate + D-Xylulose 5-phosphate. Reaction R01641 (CD36_07840), as in step 6 of reaction sequence 1.
12) D-Ribose 5-phosphate <=> D-Ribulose 5-phosphate. Reaction R01056 (CD36_81400), as in step 5 of reaction sequence 1.
13) From the product of step 11: D-Xylulose 5-phosphate <=> D-Ribulose 5-phosphate. Reaction R01529 (CD36_70360), as in step 4 of reaction sequence 1.
14) D-Ribulose 5-phosphate <=> D-Ribulose 1,5-bisphosphate. Reaction R01523. No gene is listed for this step.

Reaction sequence 4 (genes listed for only part of it)
1) Phosphoenolpyruvate <=> Oxaloacetate. Reaction R00345. No gene is listed for this step.
2) Oxaloacetate <=> L-Aspartate. L-Aspartate + 2-Oxoglutarate <=> Oxaloacetate + L-Glutamate (R00355, EC 2.6.1.1). Catalysed by aspartate aminotransferase, cytoplasmic: CD36_33240, CD36_41200; aspartate aminotransferase, mitochondrial: CD36_19740.
3) L-Aspartate <=> Oxaloacetate. Reaction R00355 (CD36_33240, CD36_41200, CD36_19740), as in step 2 of reaction sequence 4.
4) Oxaloacetate <=> Phosphoenolpyruvate. ATP + Oxaloacetate <=> ADP + Phosphoenolpyruvate + CO2 (R00341, EC 4.1.1.49). Catalysed by phosphoenolpyruvate carboxykinase (ATP): PCK1 (CD36_25230).

Further reactions
* Acetyl-CoA <=> Malonyl-CoA. ATP + Acetyl-CoA + HCO3- <=> ADP + Orthophosphate + Malonyl-CoA (R00742, EC 6.4.1.2). Catalysed by acetyl-CoA carboxylase / biotin carboxylase 1: CD36_25740.
* Succinate <=> Fumarate. Quinone + Succinate <=> Hydroquinone + Fumarate (R02164, EC 1.3.5.1). Catalysed by succinate dehydrogenase (ubiquinone) flavoprotein subunit: CD36_05000, CD36_46090; succinate dehydrogenase (ubiquinone) iron-sulfur subunit: CD36_30410; succinate dehydrogenase (ubiquinone) cytochrome b560 subunit: CD36_16550; succinate dehydrogenase (ubiquinone) membrane anchor subunit: CD36_03670, CD36_54880.
* Fumarate <=> (S)-Malate. (S)-Malate <=> Fumarate + H2O (R01082, EC 4.2.1.2). Catalysed by fumarate hydratase, class II: CD36_29890, CD36_87520.
* Acetoacetyl-CoA <=> Acetyl-CoA. 2 Acetyl-CoA <=> CoA + Acetoacetyl-CoA (R00238, EC 2.3.1.9). Catalysed by acetyl-CoA C-acetyltransferase: CD36_18960.
* Pyruvate <=> Oxaloacetate. ATP + Pyruvate + HCO3- <=> ADP + Orthophosphate + Oxaloacetate (R00344, EC 6.4.1.1). Catalysed by pyruvate carboxylase: CD36_43660.
* Oxaloacetate <=> (S)-Malate. (S)-Malate + NAD+ <=> Oxaloacetate + NADH + H+ (R00342, EC 1.1.1.37). Catalysed by malate dehydrogenase: CD36_24490, CD36_25650, CD36_41790.
* 2-Oxoglutarate <=> Isocitrate. Isocitrate + NADP+ <=> 2-Oxoglutarate + CO2 + NADPH + H+ (R00267, EC 1.1.1.42). Catalysed by isocitrate dehydrogenase: CD36_20310, CD36_27320.
* Isocitrate <=> cis-Aconitate. Isocitrate <=> cis-Aconitate + H2O (R01900, EC 4.2.1.3). Catalysed by aconitate hydratase: CD36_33840.
* cis-Aconitate <=> Citrate. Citrate <=> cis-Aconitate + H2O (R01325, EC 4.2.1.3). Catalysed by aconitate hydratase: CD36_33840.
* 2-Oxoglutarate + Acetyl-CoA <=> (R)-2-Hydroxybutane-1,2,4-tricarboxylate. Acetyl-CoA + H2O + 2-Oxoglutarate <=> (R)-2-Hydroxybutane-1,2,4-tricarboxylate + CoA (R00271, EC 2.3.3.14). Catalysed by homocitrate synthase: CD36_04470, CD36_19070.
* (R)-2-Hydroxybutane-1,2,4-tricarboxylate <=> (Z)-But-1-ene-1,2,4-tricarboxylate. (R)-2-Hydroxybutane-1,2,4-tricarboxylate <=> (Z)-But-1-ene-1,2,4-tricarboxylate + H2O (R03444, EC 4.2.1.-). Catalysed by homoaconitase: CD36_31190.
* (Z)-But-1-ene-1,2,4-tricarboxylate <=> Homoisocitrate. Homoisocitrate <=> (Z)-But-1-ene-1,2,4-tricarboxylate + H2O (R04371, EC 4.2.1.36). Catalysed by homoaconitate hydratase: CD36_44080.
* Homoisocitrate <=> 2-Oxoadipate. Homoisocitrate + NAD+ <=> 2-Oxoadipate + CO2 + NADH + H+ (R01934, EC 1.1.1.87). Catalysed by homoisocitrate dehydrogenase: CD36_26410.
* Oxaloacetate + Acetyl-CoA <=> Citrate. Citrate + CoA <=> Acetyl-CoA + H2O + Oxaloacetate (R00351, EC 2.3.3.1). Catalysed by citrate synthase: CD36_28700.
* Isocitrate <=> Oxalosuccinate. Isocitrate + NADP+ <=> Oxalosuccinate + NADPH + H+ (R01899, EC 1.1.1.42). Catalysed by isocitrate dehydrogenase: CD36_20310, CD36_27320.
* Oxalosuccinate <=> 2-Oxoglutarate. Oxalosuccinate <=> 2-Oxoglutarate + CO2 (R00268, EC 1.1.1.42). Catalysed by isocitrate dehydrogenase: CD36_20310, CD36_27320.
* 2-Oxoglutarate <=> L-Glutamate. L-Glutamate + NADP+ + H2O <=> 2-Oxoglutarate + Ammonia + NADPH + H+ (R00248, EC 1.4.1.4). Catalysed by glutamate dehydrogenase (NADP+): CD36_45660.
* 5-Oxopentanoate <=> Glutarate. 5-Oxopentanoate + NAD+ + H2O <=> Glutarate + NADH + H+ (R02401, EC 1.2.1.20). Catalysed by succinate-semialdehyde dehydrogenase / glutarate-semialdehyde dehydrogenase: CD36_83470.
* Glycine <=> L-Serine. 5,10-Methylenetetrahydrofolate + Glycine + H2O <=> Tetrahydrofolate + L-Serine (R00945, EC 2.1.2.1). Catalysed by glycine hydroxymethyltransferase: SHM2 (CD36_64270), CD36_72980.
* L-Serine <=> Hydroxypyruvate. L-Serine + Glyoxylate <=> Hydroxypyruvate + Glycine (R00588, EC 2.6.1.45). Catalysed by alanine-glyoxylate transaminase / serine-glyoxylate transaminase / serine-pyruvate transaminase: CD36_64910.
* Hydroxypyruvate <=> D-Glycerate. D-Glycerate + NAD+ <=> Hydroxypyruvate + NADH + H+ (R01388, EC 1.1.1.26). Catalysed by glyoxylate reductase: CD36_02780, CD36_22270, CD36_23020.
* 2-Phospho-D-glycerate <=> Phosphoenolpyruvate. 2-Phospho-D-glycerate <=> Phosphoenolpyruvate + H2O (R00658, EC 4.2.1.11). Catalysed by enolase 1/2/3: CD36_08010.
* Pyruvate <=> L-Alanine. L-Alanine + 2-Oxoglutarate <=> Pyruvate + L-Glutamate (R00258, EC 2.6.1.2). Catalysed by alanine transaminase: CD36_83480.
* Acetate <=> Acetyl-CoA. ATP + Acetate + CoA <=> AMP + Diphosphate + Acetyl-CoA (R00235, EC 6.2.1.1). Catalysed by acetyl-CoA synthetase: CD36_04040, CD36_24410.
* Formate + Tetrahydrofolate <=> 10-Formyltetrahydrofolate. Tetrahydrofolate + Formate + ATP <=> ADP + Orthophosphate + 10-Formyltetrahydrofolate (R00943, EC 6.3.4.3). Catalysed by methylenetetrahydrofolate dehydrogenase (NADP+) / methenyltetrahydrofolate cyclohydrolase / formyltetrahydrofolate synthetase: CD36_25100, CD36_32540.
* 10-Formyltetrahydrofolate <=> 5,10-Methenyltetrahydrofolate. 5,10-Methenyltetrahydrofolate + H2O <=> 10-Formyltetrahydrofolate + H+ (R01655, EC 3.5.4.9). Catalysed by methylenetetrahydrofolate dehydrogenase (NADP+) / methenyltetrahydrofolate cyclohydrolase / formyltetrahydrofolate synthetase: CD36_25100, CD36_32540.
* 5,10-Methenyltetrahydrofolate <=> 5,10-Methylenetetrahydrofolate. 5,10-Methylenetetrahydrofolate + NADP+ <=> 5,10-Methenyltetrahydrofolate + NADPH (R01220, EC 1.5.1.5). Catalysed by methylenetetrahydrofolate dehydrogenase (NADP+) / methenyltetrahydrofolate cyclohydrolase / formyltetrahydrofolate synthetase: CD36_25100, CD36_32540.
* (2R)-3-Sulfolactate <=> 3-Sulfopyruvate. (2R)-3-Sulfolactate + NAD+ <=> 3-Sulfopyruvate + NADH + H+ (R07136, EC 1.1.1.37). Catalysed by malate dehydrogenase: CD36_24490, CD36_25650, CD36_41790.
* L-Aspartate <=> 4-Phospho-L-aspartate. ATP + L-Aspartate <=> ADP + 4-Phospho-L-aspartate (R00480, EC 2.7.2.4). Catalysed by aspartate kinase: CD36_45140.
* 4-Phospho-L-aspartate <=> L-Aspartate 4-semialdehyde. L-Aspartate 4-semialdehyde + Orthophosphate + NADP+ <=> 4-Phospho-L-aspartate + NADPH + H+ (R02291, EC 1.2.1.11). Catalysed by aspartate-semialdehyde dehydrogenase: CD36_17220.
* 3-Oxopropanoate <=> Acetyl-CoA. 3-Oxopropanoate + CoA + NAD+ <=> Acetyl-CoA + CO2 + NADH + H+ (R00705, EC 1.2.1.18, 1.2.1.27). Catalysed by malonate-semialdehyde dehydrogenase (acetylating) / methylmalonate-semialdehyde dehydrogenase: CD36_44770.
* 3-Oxopropanoate <=> Acetyl-CoA. 3-Oxopropanoate + CoA + NADP+ <=> Acetyl-CoA + CO2 + NADPH + H+ (R00706, EC 1.2.1.18). Catalysed by malonate-semialdehyde dehydrogenase (acetylating) / methylmalonate-semialdehyde dehydrogenase: CD36_44770.
* Glycerone <=> Glycerone phosphate. ATP + Glycerone <=> ADP + Glycerone phosphate (R01011, EC 2.7.1.29). Catalysed by triose/dihydroxyacetone kinase / FAD-AMP lyase (cyclizing): CD36_08670.
* D-Fructose 6-phosphate <=> D-Fructose 1,6-bisphosphate. ATP + D-Fructose 6-phosphate <=> ADP + D-Fructose 1,6-bisphosphate (R00756, EC 2.7.1.11). Catalysed by 6-phosphofructokinase 1: CD36_54420, CD36_71630.
* Catechol <=> cis,cis-Muconate. Catechol + Oxygen <=> cis,cis-Muconate (R00817, EC 1.13.11.1). Catalysed by catechol 1,2-dioxygenase: HQD2 (CD36_42120).
* Acetaldehyde <=> Acetate. Acetaldehyde + NAD+ + H2O <=> Acetate + NADH + H+ (R00710, EC 1.2.1.3). Catalysed by aldehyde dehydrogenase (NAD+): CD36_00340, CD36_17740, CD36_30260, CD36_71830.
* Glycolate <=> Glyoxylate. Glycolate + NAD+ <=> Glyoxylate + NADH + H+ (R00717, EC 1.1.1.26). Catalysed by glyoxylate reductase: CD36_02780, CD36_22270, CD36_23020.
* 3-Hydroxypropanoate <=> 3-Oxopropanoate. 3-Hydroxypropanoate + NAD+ <=> 3-Oxopropanoate + NADH + H+ (R01608, EC 1.1.1.59). Catalysed by 3-hydroxyisobutyrate/3-hydroxypropionate dehydrogenase: CD36_63190.
* Succinate <=> Succinyl-CoA. ITP + Succinate + CoA <=> IDP + Orthophosphate + Succinyl-CoA (R00727, EC 6.2.1.4). Catalysed by succinyl-CoA synthetase alpha subunit: CD36_01550; succinyl-CoA synthetase beta subunit: CD36_32310.
* (S)-Malate <=> Glyoxylate. (S)-Malate + CoA <=> Acetyl-CoA + H2O + Glyoxylate (R00472, EC 2.3.3.9). Catalysed by malate synthase: CD36_09130.
* Pyruvate <=> Phosphoenolpyruvate. ATP + Pyruvate <=> ADP + Phosphoenolpyruvate (R00200, EC 2.7.1.40). Catalysed by pyruvate kinase: CD36_19920.
* Pyruvate <=> Acetyl-CoA. Pyruvate + CoA + NAD+ <=> Acetyl-CoA + CO2 + NADH + H+ (R00209, EC 1.2.1.104). Catalysed by pyruvate dehydrogenase E1 component subunit alpha: CD36_46580; pyruvate dehydrogenase E1 component subunit beta: CD36_43720; dihydrolipoyl dehydrogenase: CD36_33030; pyruvate dehydrogenase E2 component (dihydrolipoyllysine-residue acetyltransferase): CD36_71470.
* Succinate semialdehyde <=> Succinate. Succinate semialdehyde + NAD+ + H2O <=> Succinate + NADH + H+ (R00713, EC 1.2.1.16). Catalysed by succinate-semialdehyde dehydrogenase / glutarate-semialdehyde dehydrogenase: CD36_83470.
* Succinate semialdehyde <=> Succinate. Succinate semialdehyde + NADP+ + H2O <=> Succinate + NADPH + H+ (R00714, EC 1.2.1.16, 1.2.1.79). Catalysed by succinate-semialdehyde dehydrogenase / glutarate-semialdehyde dehydrogenase: CD36_83470.
* 4-Methylcatechol <=> 3-Methyl-cis,cis-hexadienedioate. 4-Methylcatechol + Oxygen <=> 3-Methyl-cis,cis-hexadienedioate (R05299, EC 1.13.11.1). Catalysed by catechol 1,2-dioxygenase: HQD2.
* L-Glutamate <=> L-Glutamine. 2 L-Glutamate + NAD+ <=> L-Glutamine + 2-Oxoglutarate + NADH + H+ (R00093, EC 1.4.1.14). Catalysed by glutamate synthase (NADH): CD36_06130.
* L-Glutamate <=> 2-Oxoglutarate. L-Glutamate + NAD+ + H2O <=> 2-Oxoglutarate + Ammonia + NADH + H+ (R00243, EC 1.4.1.2). Catalysed by glutamate dehydrogenase: CD36_22140.
* 2-Oxoglutarate <=> Succinyl-CoA. 2-Oxoglutarate + CoA + NAD+ <=> Succinyl-CoA + CO2 + NADH + H+ (R08549, EC 1.2.1.105). Catalysed by 2-oxoglutarate dehydrogenase E1 component: CD36_80800; dihydrolipoyl dehydrogenase: CD36_33030; 2-oxoglutarate dehydrogenase E2 component (dihydrolipoamide succinyltransferase): CD36_33050.
* L-Glutamate <=> 4-Aminobutanoate. L-Glutamate <=> 4-Aminobutanoate + CO2 (R00261, EC 4.1.1.15). Catalysed by glutamate decarboxylase: CD36_10760, CD36_10950, CD36_80590.
* 4-Aminobutanoate <=> Succinate semialdehyde. 4-Aminobutanoate + 2-Oxoglutarate <=> Succinate semialdehyde + L-Glutamate (R01648, EC 2.6.1.19). Catalysed by 4-aminobutyrate aminotransferase / (S)-3-amino-2-methylpropionate transaminase: CD36_18350, CD36_18820.
* L-Glutamate <=> L-Glutamyl-tRNA(Glu). tRNA(Glu) + L-Glutamate + ATP <=> L-Glutamyl-tRNA(Glu) + Diphosphate + AMP (R05578, EC 6.1.1.17). Catalysed by glutamyl-tRNA synthetase: CD36_28230, CD36_70040.
* 5-Aminolevulinate <=> Porphobilinogen. 2 5-Aminolevulinate <=> Porphobilinogen + 2 H2O (R00036, EC 4.2.1.24). Catalysed by porphobilinogen synthase: CD36_18050.
* Porphobilinogen <=> Hydroxymethylbilane. 4 Porphobilinogen + H2O <=> Hydroxymethylbilane + 4 Ammonia (R00084, EC 2.5.1.61). Catalysed by hydroxymethylbilane synthase: CD36_24420.
* Hydroxymethylbilane <=> Uroporphyrinogen III. Hydroxymethylbilane <=> Uroporphyrinogen III + H2O (R03165, EC 4.2.1.75). Catalysed by uroporphyrinogen-III synthase: CD36_24400.
* Uroporphyrinogen III <=> Precorrin 2. 2 S-Adenosyl-L-methionine + Uroporphyrinogen III <=> 2 S-Adenosyl-L-homocysteine + Precorrin 2 (R03194, EC 2.1.1.107). Catalysed by uroporphyrin-III C-methyltransferase: CD36_17440, CD36_17710.
* Precorrin 2 <=> Sirohydrochlorin. Precorrin 2 + NAD+ <=> Sirohydrochlorin + NADH + H+ (R03947, EC 1.3.1.76). Catalysed by precorrin-2 dehydrogenase / sirohydrochlorin ferrochelatase: CD36_87130.
* Isocitrate <=> Glyoxylate. Isocitrate <=> Succinate + Glyoxylate (R00479, EC 4.1.3.1). Catalysed by isocitrate/methylisocitrate lyase: CD36_04240.
* Isocitrate <=> 2-Oxoglutarate. Isocitrate + NAD+ <=> 2-Oxoglutarate + CO2 + NADH + H+ (R00709, EC 1.1.1.41). Catalysed by isocitrate dehydrogenase (NAD+): CD36_09070, CD36_17850.
* 3-Phospho-D-glycerate <=> 3-Phosphonooxypyruvate. 3-Phospho-D-glycerate + NAD+ <=> 3-Phosphonooxypyruvate + NADH + H+ (R01513, EC 1.1.1.95). Catalysed by D-3-phosphoglycerate dehydrogenase / 2-oxoglutarate reductase: CD36_11260.
* D-Ribose 5-phosphate <=> 5-Phospho-alpha-D-ribose 1-diphosphate. ATP + D-Ribose 5-phosphate <=> AMP + 5-Phospho-alpha-D-ribose 1-diphosphate (R01049, EC 2.7.6.1). Catalysed by ribose-phosphate pyrophosphokinase: CD36_17090, CD36_22130, CD36_41710, CD36_50290.
* Hydrogen sulfide + O-Acetyl-L-serine <=> Acetate + L-Cysteine. O-Acetyl-L-serine + Hydrogen sulfide <=> L-Cysteine + Acetate (R00897, EC 2.5.1.47). Catalysed by cysteine synthase: CD36_63080, CD36_73880; O-acetylhomoserine/O-acetylserine sulfhydrylase: MET15 (CD36_40270).
* L-Serine <=> 5,10-Methylenetetrahydromethanopterin. L-Serine + 5,6,7,8-Tetrahydromethanopterin <=> 5,10-Methylenetetrahydromethanopterin + Glycine + H2O (R09099, EC 2.1.2.1). Catalysed by glycine hydroxymethyltransferase: SHM2, CD36_72980.
* 2-Phospho-D-glycerate <=> 3-Phospho-D-glycerate (R01518, EC 5.4.2.11). Catalysed by 2,3-bisphosphoglycerate-dependent phosphoglycerate mutase: CD36_04070, CD36_18020.
* alpha-D-Glucose 6-phosphate <=> beta-D-Fructose 6-phosphate (R02740, EC 5.3.1.9). Catalysed by glucose-6-phosphate isomerase: CD36_31840.
* Phenylacetic acid <=> 2-Hydroxyphenylacetate. Phenylacetic acid + [Reduced NADPH---hemoprotein reductase] + Oxygen <=> 2-Hydroxyphenylacetate + [Oxidized NADPH---hemoprotein reductase] + H2O (R05487, EC 1.14.14.54). Catalysed by phenylacetate 2-hydroxylase: CD36_44030.
* 3-Fumarylpyruvate <=> Fumarate + Pyruvate. 3-Fumarylpyruvate + H2O <=> Fumarate + Pyruvate (R01085, EC 3.7.1.5). Catalysed by acylpyruvate hydrolase: CD36_13290.
* 4-Hydroxybenzoate <=> Phenol. 4-Hydroxybenzoate <=> Phenol + CO2 (R01238, EC 4.1.1.61). Catalysed by flavin prenyltransferase: CD36_64170.
* Phenol <=> Catechol. Phenol + Oxygen + NADPH + H+ <=> Catechol + NADP+ + H2O (R00815, EC 1.14.13.7). Catalysed by phenol 2-monooxygenase (NADPH): CD36_33480, CD36_33600.
* Formate <=> CO2. Formate + NAD+ <=> H+ + CO2 + NADH (R00519, EC 1.17.1.9). Catalysed by formate dehydrogenase: CD36_30420, CD36_53500.
* S-(Hydroxymethyl)glutathione <=> S-Formylglutathione. S-(Hydroxymethyl)glutathione + NAD+ <=> S-Formylglutathione + NADH + H+ (R06983, EC 1.1.1.284). Catalysed by S-(hydroxymethyl)glutathione dehydrogenase / alcohol dehydrogenase: FDH1 (CD36_35225).
* S-Formylglutathione <=> Formate. S-Formylglutathione + H2O <=> Formate + Glutathione (R00527, EC 3.1.2.12). Catalysed by S-formylglutathione hydrolase: CD36_34840.
* 5-Methyltetrahydrofolate <=> 5,10-Methylenetetrahydrofolate. 5-Methyltetrahydrofolate + NADP+ <=> 5,10-Methylenetetrahydrofolate + NADPH + H+ (R01224, EC 1.5.1.53). Catalysed by methylenetetrahydrofolate reductase (NADPH): CD36_24470, CD36_82930.
* 3-Cresol <=> 2,3-Dihydroxytoluene. 3-Cresol + Oxygen + NADPH + H+ <=> 2,3-Dihydroxytoluene + NADP+ + H2O (R03566, EC 1.14.13.7). Catalysed by phenol 2-monooxygenase (NADPH): CD36_33480, CD36_33600.
* D-Gluconic acid <=> 6-Phospho-D-gluconate. ATP + D-Gluconic acid <=> ADP + 6-Phospho-D-gluconate (R01737, EC 2.7.1.12). Catalysed by gluconokinase: CD36_18990.
* 2-Dehydro-3-deoxy-D-gluconate <=> (4S)-4,6-Dihydroxy-2,5-dioxohexanoate. 2-Dehydro-3-deoxy-D-gluconate + NAD+ <=> (4S)-4,6-Dihydroxy-2,5-dioxohexanoate + NADH + H+ (R01542, EC 1.1.1.127). Catalysed by 2-dehydro-3-deoxy-D-gluconate 5-dehydrogenase: CD36_64400.
* Urate <=> 5-Hydroxyisourate. Urate + Oxygen + H2O <=> 5-Hydroxyisourate + Hydrogen peroxide (R02106, EC 1.7.3.3). Catalysed by urate oxidase: CD36_15160.
* 5-Hydroxyisourate <=> 5-Hydroxy-2-oxo-4-ureido-2,5-dihydro-1H-imidazole-5-carboxylate. 5-Hydroxyisourate + H2O <=> 5-Hydroxy-2-oxo-4-ureido-2,5-dihydro-1H-imidazole-5-carboxylate (R06601, EC 3.5.2.17). Catalysed by 5-hydroxyisourate hydrolase: CD36_22590.
* (S)-Allantoin <=> Allantoate. (S)-Allantoin + H2O <=> Allantoate (R02425, EC 3.5.2.5). Catalysed by allantoinase: CD36_80170.
* Allantoate <=> (S)-Ureidoglycolate + Urea. Allantoate + H2O <=> (S)-Ureidoglycolate + Urea (R02422, EC 3.5.3.4). Catalysed by allantoicase: CD36_15580.
* Urea <=> Cyanamide. Urea <=> Cyanamide + H2O (R00778, EC 4.2.1.69). Catalysed by cyanamide hydratase: CD36_16310.
* Ammonia <=> L-Glutamine. ATP + L-Glutamate + Ammonia <=> ADP + Orthophosphate + L-Glutamine (R00253, EC 6.3.1.2). Catalysed by glutamine synthetase: CD36_30510.
* 1,3,7-Trimethyluric acid <=> 3,6,8-Trimethylallantoin. 1,3,7-Trimethyluric acid + Oxygen + 2 H2O <=> 3,6,8-Trimethylallantoin + CO2 + Hydrogen peroxide (R07981, EC 1.7.3.3). Catalysed by urate oxidase: CD36_15160.
* Acrylic acid <=> Acrylamide. Acrylic acid + Ammonia <=> Acrylamide + H2O (R05551, EC 3.5.1.4). Catalysed by amidase: CD36_62950, CD36_71510, CD36_72580.
* Sulfate <=> Adenylyl sulfate. ADP + Sulfate <=> Orthophosphate + Adenylyl sulfate (R00530, EC 2.7.7.5). Catalysed by sulfate adenylyltransferase (ADP) / ATP adenylyltransferase: CD36_63570.
* 3'-Phosphoadenylyl sulfate <=> Adenylyl sulfate. 3'-Phosphoadenylyl sulfate + H2O <=> Adenylyl sulfate + Orthophosphate (R00508, EC 3.1.3.7). Catalysed by 3'(2'), 5'-bisphosphate nucleotidase: HAL21 (CD36_61040), CD36_61120.
* O-Succinyl-L-homoserine + Hydrogen sulfide <=> L-Homocysteine + Succinate (R01288, EC 2.5.1.48). Catalysed by cystathionine gamma-synthase: CD36_03500.
* Thiosulfate <=> Sulfite. Thiosulfate + Cyanide ion <=> Sulfite + Thiocyanate (R01931, EC 2.8.1.1). Catalysed by thiosulfate/3-mercaptopyruvate sulfurtransferase: CD36_24030.
* D-Glucose 1-phosphate <=> UDP-glucose. UTP + D-Glucose 1-phosphate <=> Diphosphate + UDP-glucose (R00289, EC 2.7.7.9). Catalysed by UTP--glucose-1-phosphate uridylyltransferase: CD36_30070.
* O-Phospho-L-serine <=> L-Serine. O-Phospho-L-serine + H2O <=> L-Serine + Orthophosphate (R00582, EC 3.1.3.3). Catalysed by phosphoserine phosphatase: CD36_17680.
* Ethanol <=> Acetaldehyde. Ethanol + NADP+ <=> Acetaldehyde + NADPH + H+ (R00746, EC 1.1.1.2). Catalysed by alcohol dehydrogenase (NADP+): CD36_62710.
* Ethanol <=> Acetaldehyde. Ethanol + NAD+ <=> Acetaldehyde + NADH + H+ (R00754, EC 1.1.1.1). Catalysed by S-(hydroxymethyl)glutathione dehydrogenase / alcohol dehydrogenase: FDH1; alcohol dehydrogenase, propanol-preferring: CD36_07850, CD36_19080, CD36_27000, CD36_54650.
* D-Fructose 1-phosphate <=> Glycerone phosphate. D-Fructose 1-phosphate <=> Glycerone phosphate + D-Glyceraldehyde (R02568, EC 4.1.2.13). Catalysed by fructose-bisphosphate aldolase, class II: CD36_41650.
* beta-D-Glucose <=> beta-D-Glucose 6-phosphate. ATP + beta-D-Glucose <=> ADP + beta-D-Glucose 6-phosphate (R01600, EC 2.7.1.1). Catalysed by hexokinase: CD36_29870, CD36_32740, CD36_33110, NAG5 (CD36_65510).
* alpha-D-Glucose <=> alpha-D-Glucose 6-phosphate. ATP + alpha-D-Glucose <=> ADP + alpha-D-Glucose 6-phosphate (R01786, EC 2.7.1.1). Catalysed by hexokinase: CD36_29870, CD36_32740, CD36_33110, NAG5.
* D-Glucose 1-phosphate <=> alpha-D-Glucose 6-phosphate (R00959, EC 5.4.2.2). Catalysed by phosphoglucomutase: CD36_27900, CD36_87400.
* Pyridoxine <=> Pyridoxal. Pyridoxine + NADP+ <=> Pyridoxal + NADPH + H+ (R01708, EC 1.1.1.65). Catalysed by pyridoxine 4-dehydrogenase: CD36_34520.
* Pyridoxamine <=> Pyridoxal. Pyridoxamine + H2O + Oxygen <=> Pyridoxal + Ammonia + Hydrogen peroxide (R01710, EC 1.4.3.5). Catalysed by pyridoxamine 5'-phosphate oxidase: CD36_29950, CD36_72830.
* Pyridoxine <=> Pyridoxal. Pyridoxine + Oxygen <=> Pyridoxal + Hydrogen peroxide (R01711, EC 1.4.3.5). Catalysed by pyridoxamine 5'-phosphate oxidase: CD36_29950, CD36_72830.
* L-Homoserine <=> O-Phospho-L-homoserine. ATP + L-Homoserine <=> ADP + O-Phospho-L-homoserine (R01771, EC 2.7.1.39). Catalysed by homoserine kinase: CD36_50650.
* O-Phospho-L-homoserine <=> L-Threonine. O-Phospho-L-homoserine + H2O <=> L-Threonine + Orthophosphate (R01466, EC 4.2.3.1). Catalysed by threonine synthase: CD36_52080.
* L-Threonine <=> Glycine. L-Threonine <=> Glycine + Acetaldehyde (R00751, EC 4.1.2.48). Catalysed by threonine aldolase: CD36_09840, CD36_30270.
* L-Homoserine <=> L-Aspartate 4-semialdehyde. L-Homoserine + NAD+ <=> L-Aspartate 4-semialdehyde + NADH + H+ (R01773, EC 1.1.1.3). Catalysed by homoserine dehydrogenase: CD36_02440.
* L-Homoserine <=> L-Aspartate 4-semialdehyde. L-Homoserine + NADP+ <=> L-Aspartate 4-semialdehyde + NADPH + H+ (R01775, EC 1.1.1.3). Catalysed by homoserine dehydrogenase: CD36_02440.
* L-Homoserine <=> O-Succinyl-L-homoserine. Succinyl-CoA + L-Homoserine <=> CoA + O-Succinyl-L-homoserine (R01777, EC 2.3.1.46). Catalysed by homoserine O-acetyltransferase/O-succinyltransferase: CD36_27110.
* 6-Hydroxyhexanoic acid <=> Adipate semialdehyde. 6-Hydroxyhexanoic acid + NADP+ <=> Adipate semialdehyde + NADPH + H+ (R05231, EC 1.1.1.2). Catalysed by alcohol dehydrogenase (NADP+): CD36_62710.
* O-Phospho-L-serine <=> 3-Phosphonooxypyruvate. O-Phospho-L-serine + 2-Oxoglutarate <=> 3-Phosphonooxypyruvate + L-Glutamate (R04173, EC 2.6.1.52). Catalysed by phosphoserine aminotransferase: CD36_20600.
* Chloroacetaldehyde <=> Chloroacetic acid. Chloroacetaldehyde + NAD+ + H2O <=> Chloroacetic acid + NADH + H+ (R05286, EC 1.2.1.3). Catalysed by aldehyde dehydrogenase (NAD+): CD36_00340, CD36_17740, CD36_30260, CD36_71830.
* trans-3-Chloro-2-propene-1-ol <=> trans-3-Chloroallyl aldehyde. trans-3-Chloro-2-propene-1-ol + NAD+ <=> trans-3-Chloroallyl aldehyde + NADH + H+ (R05233, EC 1.1.1.1). Catalysed by S-(hydroxymethyl)glutathione dehydrogenase / alcohol dehydrogenase: FDH1; alcohol dehydrogenase, propanol-preferring: CD36_07850, CD36_19080, CD36_27000, CD36_54650.
* trans-3-Chloroallyl aldehyde <=> trans-3-Chloroacrylic acid. trans-3-Chloroallyl aldehyde + H2O <=> trans-3-Chloroacrylic acid + 2 H+ (R05237, EC 1.2.1.3). Catalysed by aldehyde dehydrogenase (NAD+): CD36_00340, CD36_17740, CD36_30260, CD36_71830.
* cis-3-Chloro-2-propene-1-ol <=> cis-3-Chloroallyl aldehyde. cis-3-Chloro-2-propene-1-ol + NAD+ <=> cis-3-Chloroallyl aldehyde + NADH + H+ (R05234, EC 1.1.1.1). Catalysed by S-(hydroxymethyl)glutathione dehydrogenase / alcohol dehydrogenase: FDH1; alcohol dehydrogenase, propanol-preferring: CD36_07850, CD36_19080, CD36_27000, CD36_54650.
* cis-3-Chloroallyl aldehyde <=> cis-3-Chloroacrylic acid. cis-3-Chloroallyl aldehyde + H2O <=> cis-3-Chloroacrylic acid + 2 H+ (R05238, EC 1.2.1.3). Catalysed by aldehyde dehydrogenase (NAD+): CD36_00340, CD36_17740, CD36_30260, CD36_71830.
* 4-Chlorocatechol <=> 3-Chloro-cis,cis-muconate. 4-Chlorocatechol + Oxygen <=> 3-Chloro-cis,cis-muconate (R04258, EC 1.13.11.1). Catalysed by catechol 1,2-dioxygenase: HQD2.
* Urea-1-carboxylate <=> CO2. Urea-1-carboxylate + H2O <=> 2 CO2 + 2 Ammonia (R00005, EC 3.5.1.54). Catalysed by urea carboxylase / allophanate hydrolase: CD36_04410.
* 1-Hydroxymethylnaphthalene <=> 1-Naphthaldehyde. 1-Hydroxymethylnaphthalene + NAD+ <=> 1-Naphthaldehyde + NADH + H+ (R06917, EC 1.1.1.1). Catalysed by S-(hydroxymethyl)glutathione dehydrogenase / alcohol dehydrogenase: FDH1; alcohol dehydrogenase, propanol-preferring: CD36_07850, CD36_19080, CD36_27000, CD36_54650.
* (2-Naphthyl)methanol <=> 2-Naphthaldehyde. (2-Naphthyl)methanol + NAD+ <=> 2-Naphthaldehyde + NADH + H+ (R06927, EC 1.1.1.1). Catalysed by S-(hydroxymethyl)glutathione dehydrogenase / alcohol dehydrogenase: FDH1; alcohol dehydrogenase, propanol-preferring: CD36_07850, CD36_19080, CD36_27000, CD36_54650.
* 2-Phenylacetamide <=> Phenylacetic acid. 2-Phenylacetamide + H2O <=> Phenylacetic acid + Ammonia (R02540, EC 3.5.1.4). Catalysed by amidase: CD36_62950, CD36_71510, CD36_72580.
* Benzamide <=> Benzoate. Benzamide + H2O <=> Benzoate + Ammonia (R05590, EC 3.5.1.4). Catalysed by amidase: CD36_62950, CD36_71510, CD36_72580.
* 3-Fluorocatechol <=> 2-Fluoro-cis,cis-muconate. 3-Fluorocatechol + Oxygen <=> 2-Fluoro-cis,cis-muconate (R08114, EC 1.13.11.1). Catalysed by catechol 1,2-dioxygenase: HQD2.
* 4-Fluorocatechol <=> 3-Fluoro-cis,cis-muconate. 4-Fluorocatechol + Oxygen <=> 3-Fluoro-cis,cis-muconate (R08115, EC 1.13.11.1). Catalysed by catechol 1,2-dioxygenase: HQD2.
* Tetrachlorocatechol <=> Tetrachloro-cis,cis-muconate. Tetrachlorocatechol + Oxygen <=> Tetrachloro-cis,cis-muconate (R09134, EC 1.13.11.1). Catalysed by catechol 1,2-dioxygenase: HQD2.
* (R)-Lactate <=> Methylglyoxal. (R)-Lactate <=> Methylglyoxal + H2O (R09796, EC 4.2.1.130). Catalysed by D-lactate dehydratase: CD36_82570.

The pathway described above: Microbial metabolism in diverse environments - Candida dubliniensis
KEGG pathway cdu01120
Class: Pathway map

Modules complete in this genome
* Pentose phosphate pathway (Pentose phosphate cycle) (M00004)
* Pentose phosphate pathway, oxidative phase, glucose-6P => ribulose-5P (M00006)
* Pentose phosphate pathway, non-oxidative phase, fructose-6P => ribose-5P (M00007)
* Assimilatory sulfate reduction, sulfate => H2S (M00176)
